One subsystem of Path2Models BMID000000140558, a genome-scale metabolic model of Thermomicrobium roseum (strain ATCC 27502 / DSM 5159 / P-2): 6 reactions and 10 genes.
The model assigns no subsystems; reactions are grouped by the KEGG pathway of their KEGG reaction, so a group may be only a fragment of its pathway. Arrows are two-way because the pipeline did not curate directions.

1. L-glutamate:NAD+ oxidoreductase (deaminating), EC 1.4.1.2, 1.4.1.3, 1.4.1.4
   H2O + NAD(+) + L-glutamate <-> H(+) + NADH(2-) + NH4(+) + 2-oxoglutarate  (intracellular)
   Genes: trd_1476 or trd_1105 or trd_1303 or trd_A0812

2. L-Alanine:NAD+ oxidoreductase (deaminating), EC 1.4.1.1
   H2O + L-alanine zwitterion + NAD(+) <-> H(+) + NADH(2-) + NH4(+) + pyruvate  (intracellular)
   Genes: trd_1056 or MetaCyc_GI0S_1044_MONOMER

3. taurine:pyruvate aminotransferase, EC 2.6.1.77
   pyruvate + taurine <-> L-alanine zwitterion + sulfoacetaldehyde  (intracellular)
   Genes: MetaCyc_GI0S_1091_MONOMER

4. (5-L-glutamyl)-peptide:taurine 5-glutamyltransferase, EC 2.3.2.2
   taurine + (5-L-Glutamyl)-peptide <-> a peptide + 5-Glutamyl-taurine  (intracellular)
   Genes: trd_0604 or trd_1331

5. acetyl-CoA:phosphate acetyltransferase, EC 2.3.1.8
   CoA + acetyl phosphate(2-) <-> acetyl-CoA(4-) + phosphate  (intracellular)

6. ATP:acetate phosphotransferase, EC 2.7.2.1, 2.7.2.15
   acetyl phosphate(2-) + ADP <-> acetate + ATP  (intracellular)
   Genes: MetaCyc_GI0S_640_MONOMER

Subsystem: Taurine and hypotaurine metabolism